Glycolysis/gluconeogenesis in Enterococcus faecalis AR01 DG
Subsystem of AGORA2 Enterococcus faecalis AR01 DG, a genome-scale metabolic model of Enterococcus faecalis AR01 DG, version 2.01. It holds 30 reactions and 34 genes.

- H2O + Salicin 6-phosphate → 2-(Hydroxymethyl)phenol + D-Glucose 6-phosphate in the cytosol. 6-phospho-beta-glucosidase (EC 3.2.1.86), encoded by EFFG_RS06295 or EFFG_RS06205 or EFFG_RS11560 or EFFG_RS10980 or EFFG_RS14805 or EFFG_RS10200 or EFFG_RS06200. MetaNetX MNXR68225.
- D-Glucose 6-phosphate ⇌ beta-D-glucose 6-phosphate in the cytosol. alpha-D-Glucose 6-phosphate ketol-isomerase (EC 5.3.1.9), encoded by EFFG_RS11005. MetaNetX MNXR69084.
- beta-D-glucose 6-phosphate ⇌ D-Fructose 6-phosphate in the cytosol. beta-D-Glucose 6-phosphate ketol-isomerase (EC 5.3.1.9), encoded by EFFG_RS11005. MetaNetX MNXR82946.
- ATP + D-Fructose 6-phosphate → ADP + D-Fructose 1,6-bisphosphate + H+ in the cytosol. Phosphofructokinase (EC 2.7.1.11), encoded by 565651.6.2248_22.peg. MetaNetX MNXR102507.
- D-Fructose 1,6-bisphosphate ⇌ Dihydroxyacetone phosphate + Glyceraldehyde 3-phosphate in the cytosol. Fructose-Bisphosphate Aldolase (EC 4.1.2.13), encoded by 565651.6.2365_5.peg. Rhea 14732; KEGG R01068; MetaNetX MNXR99459.
- Dihydroxyacetone phosphate ⇌ Glyceraldehyde 3-phosphate in the cytosol. Triose-Phosphate Isomerase (EC 5.3.1.1), encoded by 565651.6.442_45.peg. KEGG R01015; MetaNetX MNXR104918.
- Glyceraldehyde 3-phosphate + NAD+ + phosphate ⇌ 3-Phospho-D-glyceroyl phosphate + H+ + NADH in the cytosol. Glyceraldehyde-3-Phosphate Dehydrogenase (EC 1.2.1.12, 1.2.1.59), no gene assigned. Rhea 10303; KEGG R01061; MetaNetX MNXR100040.
- 3-Phospho-D-glycerate + ATP ⇌ 3-Phospho-D-glyceroyl phosphate + ADP in the cytosol. Phosphoglycerate Kinase (EC 2.7.2.3), encoded by 565651.6.443_30.peg. Rhea 14804; KEGG R01512; MetaNetX MNXR102538.
- D-Fructose 1,6-bisphosphate + H2O → D-Fructose 6-phosphate + phosphate in the cytosol. Fructose-Bisphosphatase (EC 3.1.3.11), encoded by 565651.6.93_9.peg. MetaNetX MNXR99465.
- D-Glucose 6-phosphate ⇌ D-Fructose 6-phosphate in the cytosol. Glucose-6-Phosphate Isomerase (EC 5.3.1.9), encoded by 565651.6.77_27.peg. MetaNetX MNXR102535.
- beta D-Glucose 1-phosphate ⇌ beta-D-glucose 6-phosphate in the cytosol. phosphoglucomutase (EC 5.4.2.2), encoded by EFFG_RS08425 or EFFG_RS17290. MetaNetX MNXR6562.
- D-Glucose 1-phosphate ⇌ D-Glucose 6-phosphate in the cytosol. Phosphoglucomutase (EC 5.4.2.2, 5.4.2.5, 5.4.2.8), no gene assigned. KEGG R08639; MetaNetX MNXR102548.
- H2O + Salicin 6-phosphate → 2-(Hydroxymethyl)phenol + beta-D-glucose 6-phosphate in the cytosol. Salicin 6 phosphate glucohydrolase (EC 3.2.1.86), encoded by EFFG_RS11560 or EFFG_RS06205 or EFFG_RS06295 or EFFG_RS06200 or EFFG_RS10200 or EFFG_RS14805 or EFFG_RS10980. MetaNetX MNXR54928.
- Arbutin 6-phosphate + H2O → D-Glucose 6-phosphate + Hydroquinone in the cytosol. Arbutin 6-phosphate glucohydrolase (EC 3.2.1.86), encoded by EFFG_RS11560 or EFFG_RS06205 or EFFG_RS06295 or EFFG_RS06200 or EFFG_RS10200 or EFFG_RS14805 or EFFG_RS10980. MetaNetX MNXR80352.
- Arbutin 6-phosphate + H2O → beta-D-glucose 6-phosphate + Hydroquinone in the cytosol. Arbutin 6-phosphate glucohydrolase (EC 3.2.1.86), encoded by EFFG_RS06295 or EFFG_RS11560 or EFFG_RS06205 or EFFG_RS14805 or EFFG_RS10200 or EFFG_RS06200 or EFFG_RS10980. MetaNetX MNXR79708.
- Acetate + ATP + CoA → Acetyl-CoA + AMP + Diphosphate in the cytosol. Acetyl Coenzyme A Synthetase (EC 6.2.1.1), no gene assigned. Rhea 23179; KEGG R00235; MetaNetX MNXR95413.
- S-Acetyldihydrolipoamide + CoA ⇌ Acetyl-CoA + dihydrolipoamide in the cytosol. pyruvate dehydrogenase (dihydrolipoamide) reversible (EC 2.3.1.12), encoded by EFFG_RS10705. MetaNetX MNXR55828.
- dihydrolipoamide + NAD+ → H+ + lipoamide + NADH in the cytosol. pyruvate dehydrogenase (dihydrolipoamide dehydrogenase) (EC 1.8.1.4), encoded by EFFG_RS11815 or EFFG_RS10710. MetaNetX MNXR55548.
- Ethanol + NAD+ ⇌ Acetaldehyde + H+ + NADH in the cytosol. alcohol dehydrogenase (ethanol) (EC 1.1.1.1, 1.1.1.71), encoded by EFFG_RS08155 or EFFG_RS11695. Rhea 25293; KEGG R00754; MetaNetX MNXR95725.
- 6-Phospho-beta-D-glucosyl-(1,4)-D-glucose + H2O → D-Glucose 6-phosphate + D-glucose in the cytosol. 6-phospho-beta-glucosidase (EC 3.2.1.86), encoded by EFFG_RS06205 or EFFG_RS11560 or EFFG_RS06295 or EFFG_RS10980 or EFFG_RS06200 or EFFG_RS10200 or EFFG_RS14805. MetaNetX MNXR93692.
- beta D-glucose ⇌ D-glucose in the cytosol. aldose 1-epimerase (glucose), reversible (EC 5.1.3.3), encoded by EFFG_RS08420 or EFFG_RS09295. MetaNetX MNXR93728.
- ATP + D-glucose → ADP + D-Glucose 6-phosphate + H+ in the cytosol. Hexokinase (D-Glucose:ATP) (EC 2.7.1.1, 2.7.1.2), encoded by EFFG_RS15665. Rhea 17828; KEGG R00299; MetaNetX MNXR100612.
- D-Glycerate 2-phosphate ⇌ H2O + Phosphoenolpyruvate in the cytosol. Enolase (EC 4.2.1.11), encoded by 565651.6.441_3.peg. Rhea 10167; KEGG R00658; MetaNetX MNXR97932.
- ADP + H+ + Phosphoenolpyruvate → ATP + Pyruvate in the cytosol. Pyruvate Kinase (EC 2.7.1.40), encoded by 565651.6.2249_36.peg. Rhea 18160; KEGG R00200; MetaNetX MNXR103371.
- L-lactate + NAD+ ⇌ H+ + NADH + Pyruvate in the cytosol. L-Lactate Dehydrogenase (EC 1.1.1.27), encoded by EFFG_RS18945 or EFFG_RS06925. Rhea 23447; KEGG R00703; MetaNetX MNXR101040.
- ATP + phosphate + Pyruvate → AMP + H+ + Phosphoenolpyruvate + Diphosphate in the cytosol. Pyruvate,phosphate dikinase. (EC 2.7.9.1), encoded by EFFG_RS09040. MetaNetX MNXR4389.
- ATP + D-Fructose 1-phosphate → ADP + D-Fructose 1,6-bisphosphate + H+ in the cytosol. fructose-1-phosphate kinase (EC 2.7.1.56), encoded by (EFFG_RS07180 or EFFG_RS12495) and (EFFG_RS07180 or EFFG_RS07300). MetaNetX MNXR2301.
- ATP + beta D-glucose → ADP + beta-D-glucose 6-phosphate + H+ in the cytosol. ATPD-glucose 6-phosphotransferase (EC 2.7.1.1), encoded by EFFG_RS15665. MetaNetX MNXR5673.
- ATP + D-Tagatose 6-phosphate → ADP + H+ + D-Tagatose 1,6-biphosphate in the cytosol. Phosphofructokinase (EC 2.7.1.11), encoded by ((EFFG_RS07180 or EFFG_RS12495) and (EFFG_RS07180 or EFFG_RS07300)) or EFFG_RS09140. MetaNetX MNXR4173.
- D-Glycerate 2-phosphate ⇌ 3-Phospho-D-glycerate in the cytosol. Phosphoglycerate Mutase (EC 5.4.2.1, 5.4.2.11, 5.4.2.12), encoded by 565651.6.1604_33.peg. Rhea 15904; KEGG R01518; MetaNetX MNXR102547.

Genes: EFFG_RS06295, EFFG_RS06205, EFFG_RS11560, EFFG_RS10980, EFFG_RS14805, EFFG_RS10200, EFFG_RS06200, EFFG_RS08155, EFFG_RS11695, 565651.6.441_3.peg, 565651.6.2365_5.peg, 565651.6.93_9.peg, EFFG_RS07180, EFFG_RS12495, EFFG_RS07300, EFFG_RS11005, EFFG_RS08420, EFFG_RS09295, EFFG_RS15665, EFFG_RS18945, EFFG_RS06925, EFFG_RS10705, EFFG_RS11815, EFFG_RS10710, 565651.6.2248_22.peg, EFFG_RS09140, 565651.6.77_27.peg, 565651.6.443_30.peg, 565651.6.1604_33.peg, EFFG_RS08425, EFFG_RS17290, EFFG_RS09040, 565651.6.2249_36.peg, 565651.6.442_45.peg